One subsystem of Gut microbiome atlas model msp_0668, a genome-scale metabolic model of Coprococcus sp. CAG:782 (metagenomic species pangenome msp_0668): 61 reactions.
The model file names no subsystems; reactions are grouped by the subsystem or pathway that their identifiers have in BiGG, VMH, KEGG or MetaCyc, so a group may be only a fragment of its pathway.

1. ATP phosphohydrolase (protein-secreting), EC 3.6.1.3, 3.6.1.5, 3.6.1.8, 3.6.1.15, 3.6.3.1, 3.6.3.2, 3.6.3.3, 3.6.3.4, 3.6.3.5, 3.6.3.6, 3.6.3.7, 3.6.3.8, 3.6.3.9, 3.6.3.10, 3.6.3.11, 3.6.3.12, 3.6.3.14, 3.6.3.15, 3.6.3.16, 3.6.3.17, 3.6.3.18, 3.6.3.19, 3.6.3.20, 3.6.3.21, 3.6.3.22, 3.6.3.23, 3.6.3.24, 3.6.3.25, 3.6.3.26, 3.6.3.27, 3.6.3.28, 3.6.3.29, 3.6.3.30, 3.6.3.31, 3.6.3.32, 3.6.3.33, 3.6.3.34, 3.6.3.35, 3.6.3.36, 3.6.3.37, 3.6.3.38, 3.6.3.39, 3.6.3.40, 3.6.3.41, 3.6.3.42, 3.6.3.43, 3.6.3.44, 3.6.3.46, 3.6.3.47, 3.6.3.48, 3.6.3.49, 3.6.3.50, 3.6.3.51, 3.6.3.52, 3.6.3.53, 3.6.4.1, 3.6.4.2, 3.6.4.3, 3.6.4.4, 3.6.4.5, 3.6.4.6, 3.6.4.7, 3.6.4.8, 3.6.4.9, 3.6.4.10, 3.6.4.11, 3.6.1.-
   H2O + ATP → ADP + Phosphate + H+  (cytosol)

2. ATP pyrophosphate-lyase (cyclizing), EC 4.6.1.1
   ATP → PPi + cAMP  (cytosol)

3. ATP:AMP phosphotransferase, EC 2.7.4.3
   ATP + AMP ⇌ 2 ADP  (cytosol)

4. ATP:carbamate phosphotransferase, EC 2.7.2.2
   ATP + CO2 + NH3 ⇌ ADP + H+ + Carbamoylphosphate  (cytosol)

5. AMP phosphoribohydrolase, EC 3.2.2.4
   H2O + AMP ⇌ ribose-5-phosphate + Adenine  (cytosol)

6. AMP:pyrophosphate phosphoribosyltransferase, EC 2.4.2.7, 2.4.2.8
   PRPP + Adenine → PPi + AMP  (cytosol)

7. Adenosine:orthophosphate ribosyltransferase, EC 2.4.2.1
   Phosphate + H+ + Adenosine ⇌ Adenine + Ribose 1-phosphate  (cytosol)

8. Deoxyadenosine:orthophosphate ribosyltransferase, EC 2.4.2.1, 2.4.2.4
   Phosphate + H+ + Deoxyadenosine ⇌ Adenine + deoxyribose-1-phosphate  (cytosol)

9. Deoxyguanosine:orthophosphate ribosyltransferase, EC 2.4.2.1, 2.4.2.4
   Phosphate + H+ + Deoxyguanosine ⇌ Guanine + deoxyribose-1-phosphate  (cytosol)

10. GMP:pyrophosphate phosphoribosyltransferase, EC 2.4.2.7, 2.4.2.8, 2.4.2.22
   PRPP + Guanine → PPi + GMP  (cytosol)

11. ATP:(d)GMP phosphotransferase, EC 2.7.4.8
   ATP + GMP ⇌ ADP + GDP  (cytosol)

12. Guanosine 5'-monophosphate phosphohydrolase, EC 3.1.3.5, 3.1.3.5
   H2O + GMP → Phosphate + H+ + Guanosine  (cytosol)

13. guanosine:orthophosphate ribosyltransferase, EC 2.4.2.1, 2.4.2.15
   Phosphate + H+ + Guanosine ⇌ Guanine + Ribose 1-phosphate  (cytosol)

14. inosine:orthophosphate ribosyltransferase, EC 2.4.2.1, 2.4.2.15
   Phosphate + H+ + Inosine ⇌ HYXN + Ribose 1-phosphate  (cytosol)

15. IMP:pyrophosphate phosphoribosyltransferase, EC 2.4.2.8
   PRPP + HYXN → PPi + IMP  (cytosol)

16. Inosine 5'-monophosphate phosphohydrolase, EC 3.1.3.5, 3.1.3.5
   H2O + IMP → Phosphate + H+ + Inosine  (cytosol)

17. IMP 1,2-hydrolase (decyclizing), EC 3.5.4.10
   H2O + IMP ⇌ FAICAR  (cytosol)

18. IMP:NAD+ oxidoreductase, EC 1.1.1.205
   H2O + NAD + IMP ⇌ NADH + H+ + XMP  (cytosol)

19. Xanthosine-5'-phosphate:ammonia ligase (AMP-forming), EC 6.3.4.1, 6.3.5.2
   ATP + NH3 + XMP ⇌ PPi + AMP + H+ + GMP  (cytosol)

20. Xanthosine-5'-phosphate:L-glutamine amido-ligase (AMP-forming), EC 6.3.5.2
   H2O + ATP + L-Glutamine + XMP → PPi + AMP + L-Glutamate + H+ + GMP  (cytosol)

21. Xanthosine 5'-phosphate phosphohydrolase, EC 3.1.3.5, 3.1.3.5
   H2O + XMP → Phosphate + H+ + Xanthosine  (cytosol)

22. Xanthosine:orthophosphate ribosyltransferase, EC 2.4.2.1
   Phosphate + H+ + Xanthosine ⇌ XAN + Ribose 1-phosphate  (cytosol)

23. XMP:pyrophosphate phosphoribosyltransferase, EC 2.4.2.22, 2.4.2.8
   PRPP + XAN → PPi + XMP  (cytosol)

24. IMP:L-aspartate ligase (GDP-forming), EC 6.3.4.4
   GTP + L-Aspartate + IMP ⇌ Phosphate + GDP + 2 H+ + Adenylosuccinate  (cytosol)

25. N6-(1,2-Dicarboxyethyl)AMP AMP-lyase, EC 4.3.2.2
   Adenylosuccinate ⇌ AMP + Fumarate  (cytosol)

26. 1-(5'-Phosphoribosyl)-5-amino-4-(N-succinocarboxamide)-imidazole, EC 4.3.2.2
   SAICAR ⇌ Fumarate + AICAR  (cytosol)

27. 10-Formyltetrahydrofolate:5'-phosphoribosyl-5-amino-4-, EC 2.1.2.3
   10-Formyltetrahydrofolate + AICAR → Tetrahydrofolate + FAICAR  (cytosol)

28. Deoxyinosine:orthophosphate ribosyltransferase, EC 2.4.2.1, 2.4.2.4
   Phosphate + H+ + Deoxyinosine ⇌ HYXN + deoxyribose-1-phosphate  (cytosol)

29. Adenosine 5'-monophosphate phosphohydrolase, EC 3.1.3.5, 3.1.3.5
   H2O + AMP → Phosphate + H+ + Adenosine  (cytosol)

30. P1,P4-Bis(5'-adenosyl) tetraphosphate nucleotidohydrolase, EC 3.6.1.17
   H2O + AppppA → ATP + AMP  (cytosol)

31. Guanosine 5'-triphosphate pyrophosphohydrolase, EC 3.6.1.8, 3.6.1.19
   H2O + GTP → PPi + GMP  (cytosol)

32. ATP:GTP 3'-pyrophosphotransferase, EC 2.7.6.5
   ATP + GTP → AMP + Guanosine 5'-triphosphate,3'-diphosphate  (cytosol)

33. Guanosine 3'-diphosphate 5'-triphosphate 5'-phosphohydrolase, EC 3.6.1.11, 3.6.1.40
   H2O + Guanosine 5'-triphosphate,3'-diphosphate → Phosphate + H+ + Guanosine 3',5'-bis(diphosphate)  (cytosol)

34. Guanosine-3',5'-bis(diphosphate) 3'-pyrophosphohydrolase, EC 3.1.7.2
   H2O + Guanosine 3',5'-bis(diphosphate) → PPi + GDP  (cytosol)

35. GTP:pyruvate O2-phosphotransferase, EC 2.7.1.40
   GDP + Phosphoenolpyruvate → Pyruvate + GTP  (cytosol)

36. GTP pyrophosphate-lyase (cyclizing), EC 4.6.1.1, 4.6.1.2
   GTP → PPi + cGMP  (cytosol)

37. Inosine 5'-triphosphate pyrophosphohydrolase, EC 3.6.1.8, 3.6.1.19
   H2O + ITP → PPi + IMP  (cytosol)

38. ADPribose ribophosphohydrolase, EC 3.6.1.13
   H2O + ADPribose → AMP + ribose-5-phosphate  (cytosol)

39. 5-Phosphoribosylamine:pyrophosphate phosphoribosyltransferase, EC 2.4.2.14
   H2O + L-Glutamine + PRPP → PPi + L-Glutamate + 5-Phosphoribosylamine  (cytosol)

40. 5-Phospho-D-ribosylamine:glycine ligase (ADP-forming), EC 6.3.4.13
   ATP + Glycine + 5-Phosphoribosylamine → ADP + Phosphate + H+ + GAR  (cytosol)

41. 10-Formyltetrahydrofolate:5'-phosphoribosylglycinamide, EC 2.1.2.2
   10-Formyltetrahydrofolate + GAR → H+ + Tetrahydrofolate + N-Formyl-GAR  (cytosol)

42. 5'-Phosphoribosylformylglycinamide:L-glutamine amido-ligase, EC 6.3.5.3
   H2O + ATP + L-Glutamine + N-Formyl-GAR → ADP + Phosphate + L-Glutamate + H+ + 5'-Phosphoribosylformylglycinamidine  (cytosol)

43. 2-(Formamido)-N1-(5-phosphoribosyl)acetamidine cyclo-ligase, EC 6.3.3.1
   ATP + 5'-Phosphoribosylformylglycinamidine ⇌ ADP + Phosphate + H+ + AIR  (cytosol)

44. P1,P4-Bis(5'-nucleosyl)-tetraphosphate nucleotidohydrolase, EC 3.6.1.17
   H2O + GppppG → GTP + GMP  (cytosol)

45. P1,P4-Bis(5'-nucleosyl)-tetraphosphate nucleotidohydrolase, EC 3.6.1.17
   H2O + XppppX → XMP + XTP  (cytosol)

46. XTP pyrophosphohydrolase, EC 3.6.1.19
   H2O + XTP → PPi + XMP  (cytosol)

47. 2'-Deoxyinosine-5'-triphosphate pyrophosphohydrolase, EC 3.6.1.19
   H2O + dITP → PPi + dIMP  (cytosol)

48. 2',3'-Cyclic AMP 3'-nucleotidohydrolase, EC 3.1.4.16
   H2O + 2',3'-Cyclic AMP → 3'-AMP  (cytosol)

49. 3'-Adenosine monophosphate phosphohydrolase, EC 3.1.3.6
   H2O + 3'-AMP → Phosphate + H+ + Adenosine  (cytosol)

50. 1-(5'-Phosphoribosyl)-5-amino-4-imidazolecarboxamide:pyrophosphate, EC 2.4.2.7
   PRPP + 5-Amino-4-imidazolecarboxyamide → PPi + AICAR  (cytosol)

51. 1-(5-Phosphoribosyl)-5-amino-4-carboxyimidazole:L-aspartate ligase, EC 6.3.2.6
   ATP + L-Aspartate + 5'-Phosphoribosyl-4-carboxy-5-aminoimidazole → ADP + Phosphate + 2 H+ + SAICAR  (cytosol)

52. 2',3'-Cyclic GMP 3'-nucleotidohydrolase, EC 3.1.4.16
   H2O + 2',3'-Cyclic GMP → Gp  (cytosol)

53. Guanosine 3'-phosphate phosphohydrolase, EC 3.1.3.6
   H2O + Gp → Phosphate + H+ + Guanosine  (cytosol)

54. 5-carboxyamino-1-(5-phospho-D-ribosyl)imidazole carboxymutase, EC 5.4.99.18
   5'-Phosphoribosyl-4-carboxy-5-aminoimidazole → H+ + 5-phosphoribosyl-5-carboxyaminoimidazole  (cytosol)

55. Ribonucleotide reductase: GDP, EC 1.17.4.1
   GDP + trdrd → H2O + dGDP + trdox  (cytosol)

56. dATP:pyruvate O2-phosphotransferase, EC 2.7.1.40
   Phosphoenolpyruvate + dGDP → Pyruvate + dGTP  (cytosol)

57. 2'-Deoxyguanosine 5'-triphosphate pyrophosphohydrolase, EC 3.6.1.19
   H2O + dGTP → PPi + dGMP  (cytosol)

58. 2'-Deoxyguanosine 5'-monophosphate phosphohydrolase, EC 3.1.3.5, 3.1.3.5
   H2O + dGMP → Phosphate + H+ + Deoxyguanosine  (cytosol)

59. dGTP triphosphohydrolase, EC 3.1.5.1
   H+ + Deoxyguanosine + Triphosphate → H2O + dGTP  (cytosol)

60. ATP:(d)GMP phosphotransferase, EC 2.7.4.12, 2.7.4.8
   ATP + dGMP ⇌ ADP + dGDP  (cytosol)

61. Ribonucleotide reductase: GTP, EC 1.17.4.2
   GTP + trdrd → H2O + dGTP + trdox  (cytosol)

Subsystem: Purine metabolism